Pantothenate and CoA biosynthesis in Bifidobacterium animalis subsp. lactis (strain V9)
Subsystem of Path2Models BMID000000140415, a genome-scale metabolic model of Bifidobacterium animalis subsp. lactis (strain V9). It holds 12 reactions and 11 genes.
The model assigns no subsystems; reactions are grouped by the KEGG pathway of their KEGG reaction, so a group may be only a fragment of its pathway. Arrows are two-way because the pipeline did not curate directions.

1. pyruvate:pyruvate acetaldehydetransferase (decarboxylating), EC 2.2.1.6, 4.1.3.18
   H(+) + 2 pyruvate <-> CO(2) + 2-acetyllactate  (intracellular)
   Genes: BalV_0268 or BalV_0269

2. 2,3-Dihydroxy-3-methylbutanoate:NADP+ oxidoreductase (isomerizing), EC 1.1.1.86
   H(+) + 2-acetyllactate + NADPH <-> NADP(+) + 2,3-dihydroxy-3-methylbutanoate  (intracellular)
   Genes: BalV_0144

3. 2,3-Dihydroxy-3-methylbutanoate hydro-lyase, EC 4.2.1.9
   2,3-dihydroxy-3-methylbutanoate <-> H2O + 3-methyl-2-oxobutanoate  (intracellular)
   Genes: BalV_0606

4. L-Valine:2-oxoglutarate aminotransferase, EC 2.6.1.42, 2.6.1.6
   3-methyl-2-oxobutanoate + L-glutamate <-> L-valine zwitterion + 2-oxoglutarate  (intracellular)
   Genes: BalV_0863 or BalV_0813

5. (R)-Pantoate:NADP+ 2-oxidoreductase, EC 1.1.1.169
   H(+) + NADPH + 2-dehydropantoate <-> NADP(+) + (R)-pantoate  (intracellular)
   Genes: BalV_1237

6. ATP:dephospho-CoA 3'-phosphotransferase, EC 2.7.1.24
   H(+) + CoA + ADP <-> ATP + 3'-dephospho-CoA(2-)  (intracellular)
   Genes: BalV_0950

7. ATP:pantetheine-4'-phosphate adenylyltransferase, EC 2.7.7.3
   H(+) + ATP + D-pantetheine 4'-phosphate <-> diphosphate(3-) + 3'-dephospho-CoA(2-)  (intracellular)
   Genes: BalV_0274

8. Dephospho-CoA nucleotidohydrolase, EC 3.6.1.9
   H2O + 3'-dephospho-CoA(2-) <-> 2 H(+) + AMP + D-pantetheine 4'-phosphate  (intracellular)
   Genes: BalV_0274

9. ATP:pantothenate 4'-phosphotransferase, EC 2.7.1.33, 2.7.1.34
   H(+) + D-pantetheine 4'-phosphate + ADP <-> pantetheine + ATP  (intracellular)
   Genes: BalV_0534

10. CoA:apo-[acyl-carrier-protein] pantetheinephosphotransferase, EC 2.7.8.-, 2.7.8.7
   CoA + apo-[acyl-carrier protein] <-> adenosine 3',5'-bisphosphate + holo-[acyl-carrier protein]  (intracellular)
   Genes: BalV_0308

11. ATP:pantothenate 4'-phosphotransferase, EC 2.7.1.33
   H(+) + N-[(R)-4-phosphonatopantothenoyl]-L-cysteinate + ADP <-> ATP + N-[(R)-pantothenoyl]-L-cysteinate  (intracellular)
   Genes: BalV_0534

12. ATP:pantothenate 4'-phosphotransferase, EC 2.7.1.33
   H(+) + (R)-4'-phosphopantothenate + ADP <-> ATP + (R)-pantothenate  (intracellular)
   Genes: BalV_0534

Genes: BalV_0863, BalV_0813, BalV_0606, BalV_0268, BalV_0269, BalV_0950, BalV_0308, BalV_0534, BalV_1237, BalV_0144, BalV_0274